SRR9222462.asm1 (Gibbons-Lab/2021_microbiome_course_data): Lysine biosynthesis
Organism: an organism or community that the file does not name
4 reactions and 4 genes.
The model file names no subsystems; reactions are grouped by the subsystem or pathway that their identifiers have in BiGG, VMH, KEGG or MetaCyc, so a group may be only a fragment of its pathway.

reaction | equation | compartment | EC | gene rule | PMID
Dihydrodipicolinate reductase (NADH) reversible | 2,3-Dihydrodipicolinate + H+ + NADH → NAD+ + 2,3,4,5-Tetrahydrodipicolinate | cytosol | 1.3.1.26 | k141_2_115 | -
L-2,3,4,5-tetrahydrodipicolinate N2-acetyltransferase | Acetyl-CoA + H2O + 2,3,4,5-Tetrahydrodipicolinate ⇌ CoA + N-Acetyl-L-2-amino-6-oxopimelate | cytosol | 2.3.1.-, 2.3.1.89 | k141_121_3 | -
E N-acetyl-L,L-diaminopimelate aminotransferase | L-Glutamate + N-Acetyl-L-2-amino-6-oxopimelate ⇌ 2-Oxoglutarate + N6-Acetyl-LL-2,6-diaminoheptanedioate | cytosol | 2.6.1.- | k141_64_6 | -
N-acetyl-L,L-diaminopimelate deacetylase | H2O + N6-Acetyl-LL-2,6-diaminoheptanedioate ⇌ LL-2,6-Diaminoheptanedioate + Acetate | cytosol | 3.5.1.47 | k141_49_41 | -